A KEGG organism pathway
Organism: Pantoea sp. PSNIH2 (Prokaryotes > Bacteria > Enterobacteria > Pantoea)
Projected from a reference pathway through KEGG orthologs, so not all of it need apply to this organism.

Reaction sequence 1 (genes listed for only part of it):
1. L-Glutamate => 4-Aminobutanoate. Reaction R00261. No gene is listed for this step.
2. 4-Aminobutanoate <=> Succinate semialdehyde. 4-Aminobutanoate + 2-Oxoglutarate <=> Succinate semialdehyde + L-Glutamate (R01648, EC 2.6.1.19). Catalysed by 4-aminobutyrate aminotransferase / (S)-3-amino-2-methylpropionate transaminase / 5-aminovalerate transaminase: PSNIH2_05255.
3. Succinate semialdehyde => Succinate. Succinate semialdehyde + NAD+ + H2O <=> Succinate + NADH + H+ (R00713, EC 1.2.1.16, 1.2.1.24). Catalysed by succinate-semialdehyde dehydrogenase / glutarate-semialdehyde dehydrogenase: PSNIH2_10755, gabD (PSNIH2_16110), PSNIH2_21535; succinate-semialdehyde dehydrogenase: PSNIH2_13060. Alternatively: Succinate semialdehyde + NADP+ + H2O <=> Succinate + NADPH + H+ (R00714, EC 1.2.1.16, 1.2.1.79). Catalysed by succinate-semialdehyde dehydrogenase / glutarate-semialdehyde dehydrogenase: PSNIH2_10755, gabD, PSNIH2_21535; succinate-semialdehyde dehydrogenase: PSNIH2_13060.

Further reactions:
- Succinate <=> Fumarate. Quinone + Succinate <=> Hydroquinone + Fumarate (R02164, EC 1.3.5.1). Catalysed by succinate dehydrogenase flavoprotein subunit: sdhA (PSNIH2_12015); succinate dehydrogenase iron-sulfur subunit: sdhB (PSNIH2_12010); succinate dehydrogenase cytochrome b subunit: PSNIH2_12025; succinate dehydrogenase membrane anchor subunit: sdhD (PSNIH2_12020); succinate dehydrogenase flavoprotein subunit: PSNIH2_00450; succinate dehydrogenase iron-sulfur subunit: PSNIH2_00445; succinate dehydrogenase subunit C: PSNIH2_00440; succinate dehydrogenase subunit D: PSNIH2_00435.
- Pyruvate => Acetyl-CoA. Acetyl-CoA + Formate <=> CoA + Pyruvate (R00212, EC 2.3.1.54). Catalysed by formate C-acetyltransferase: PSNIH2_11055.
- Pyruvate => (S)-2-Acetolactate. (S)-2-Acetolactate + CO2 <=> 2 Pyruvate (R00226, EC 2.2.1.6). Catalysed by acetolactate synthase I/II/III large subunit: PSNIH2_01805, PSNIH2_14505, PSNIH2_16690, PSNIH2_17360; acetolactate synthase I/III small subunit: ilvH (PSNIH2_14500); acetolactate synthase II small subunit: ilvM (PSNIH2_16685).
- (S)-2-Acetolactate => (R)-Acetoin. (S)-2-Acetolactate <=> (R)-Acetoin + CO2 (R02948, EC 4.1.1.5). Catalysed by acetolactate decarboxylase: PSNIH2_17365.
- (R)-Acetoin <=> (R,R)-Butane-2,3-diol. (R,R)-Butane-2,3-diol + NAD+ <=> (R)-Acetoin + NADH + H+ (R02946, EC 1.1.1.4). Catalysed by meso-butanediol dehydrogenase / (S,S)-butanediol dehydrogenase / diacetyl reductase: PSNIH2_04850, PSNIH2_17355, PSNIH2_21525.
- Diacetyl => (R)-Acetoin. (R)-Acetoin + NAD+ <=> Diacetyl + NADH + H+ (R02855, EC 1.1.1.303). Catalysed by meso-butanediol dehydrogenase / (S,S)-butanediol dehydrogenase / diacetyl reductase: PSNIH2_04850, PSNIH2_17355, PSNIH2_21525.
- Diacetyl => (S)-Acetoin. Diacetyl + NADH + H+ <=> (S)-Acetoin + NAD+ (R09078, EC 1.1.1.304). Catalysed by meso-butanediol dehydrogenase / (S,S)-butanediol dehydrogenase / diacetyl reductase: PSNIH2_04850, PSNIH2_17355, PSNIH2_21525; meso-butanediol dehydrogenase / (S,S)-butanediol dehydrogenase / diacetyl reductase: PSNIH2_02645.
- (S)-Acetoin <=> (S,S)-Butane-2,3-diol. (S,S)-Butane-2,3-diol + NAD+ <=> (S)-Acetoin + NADH + H+ (R03707, EC 1.1.1.76). Catalysed by meso-butanediol dehydrogenase / (S,S)-butanediol dehydrogenase / diacetyl reductase: PSNIH2_04850, PSNIH2_17355, PSNIH2_21525; meso-butanediol dehydrogenase / (S,S)-butanediol dehydrogenase / diacetyl reductase: PSNIH2_02645.
- Butanal => Butanoyl-CoA. Butanal + CoA + NAD+ <=> Butanoyl-CoA + NADH + H+ (R01172, EC 1.2.1.10). Catalysed by acetaldehyde dehydrogenase / alcohol dehydrogenase: PSNIH2_07415.
- Crotonoyl-CoA <=> (S)-3-Hydroxybutanoyl-CoA. (S)-3-Hydroxybutanoyl-CoA <=> Crotonoyl-CoA + H2O (R03026, EC 4.2.1.17). Catalysed by 3-hydroxyacyl-CoA dehydrogenase / enoyl-CoA hydratase / 3-hydroxybutyryl-CoA epimerase: fadJ (PSNIH2_04020); 3-hydroxyacyl-CoA dehydrogenase / enoyl-CoA hydratase / 3-hydroxybutyryl-CoA epimerase / enoyl-CoA isomerase: fadB (PSNIH2_16310).
- (S)-3-Hydroxybutanoyl-CoA <=> Acetoacetyl-CoA. (S)-3-Hydroxybutanoyl-CoA + NAD+ <=> Acetoacetyl-CoA + NADH + H+ (R01975, EC 1.1.1.35). Catalysed by 3-hydroxyacyl-CoA dehydrogenase / enoyl-CoA hydratase / 3-hydroxybutyryl-CoA epimerase: fadJ; 3-hydroxyacyl-CoA dehydrogenase / enoyl-CoA hydratase / 3-hydroxybutyryl-CoA epimerase / enoyl-CoA isomerase: fadB.
- (S)-3-Hydroxybutanoyl-CoA <=> (R)-3-Hydroxybutanoyl-CoA (R03276, EC 5.1.2.3). Catalysed by 3-hydroxyacyl-CoA dehydrogenase / enoyl-CoA hydratase / 3-hydroxybutyryl-CoA epimerase: fadJ; 3-hydroxyacyl-CoA dehydrogenase / enoyl-CoA hydratase / 3-hydroxybutyryl-CoA epimerase / enoyl-CoA isomerase: fadB.
- meso-2,3-Butanediol <=> (R)-Acetoin. meso-2,3-Butanediol + NAD+ <=> (R)-Acetoin + NADH + H+ (R10505, EC 1.1.1.-). Catalysed by meso-butanediol dehydrogenase / (S,S)-butanediol dehydrogenase / diacetyl reductase: PSNIH2_04850, PSNIH2_17355, PSNIH2_21525; meso-butanediol dehydrogenase / (S,S)-butanediol dehydrogenase / diacetyl reductase: PSNIH2_02645.

Name of this pathway: Butanoate metabolism - Pantoea sp. PSNIH2
KEGG pathway panp00650
Class: Metabolism > Carbohydrate metabolism
